Lipoic acid metabolism - Mannheimia haemolytica USDA-ARS-USMARC-184
KEGG pathway mhat00785
Organism: Mannheimia haemolytica USDA-ARS-USMARC-184 (Prokaryotes > Bacteria > other Gammaproteobacteria > Mannheimia)
The steps and any description are KEGG's general ones. This genome's genes are matched to them by orthology.
Class: Metabolism > Metabolism of cofactors and vitamins

## Pyruvate oxidation, pyruvate => acetyl-CoA (module M00307, complete in this genome)
1. Pyruvate + Thiamin diphosphate => 2-(alpha-Hydroxyethyl)thiamine diphosphate. Pyruvate + Thiamin diphosphate <=> 2-(alpha-Hydroxyethyl)thiamine diphosphate + CO2 (R00014, EC 1.2.4.1). Catalysed by pyruvate dehydrogenase E1 component: aceE (B824_14750).
2. 2-(alpha-Hydroxyethyl)thiamine diphosphate + Enzyme N6-(lipoyl)lysine <=> [Dihydrolipoyllysine-residue acetyltransferase] S-acetyldihydrolipoyllysine + Thiamin diphosphate (R03270, EC 1.2.4.1). Catalysed by pyruvate dehydrogenase E1 component: aceE.
3. [Dihydrolipoyllysine-residue acetyltransferase] S-acetyldihydrolipoyllysine => Acetyl-CoA + Enzyme N6-(dihydrolipoyl)lysine. Acetyl-CoA + Enzyme N6-(dihydrolipoyl)lysine <=> CoA + [Dihydrolipoyllysine-residue acetyltransferase] S-acetyldihydrolipoyllysine (R02569, EC 2.3.1.12). Catalysed by pyruvate dehydrogenase E2 component (dihydrolipoyllysine-residue acetyltransferase): aceF (B824_14740).
  Alternative to steps 1-3: Pyruvate => Acetyl-CoA. Pyruvate + CoA + NAD+ <=> Acetyl-CoA + CO2 + NADH + H+ (R00209, EC 1.2.1.104). Catalysed by pyruvate dehydrogenase E1 component: aceE; dihydrolipoyl dehydrogenase: lpdA (B824_14730); pyruvate dehydrogenase E2 component (dihydrolipoyllysine-residue acetyltransferase): aceF.
4. Enzyme N6-(dihydrolipoyl)lysine <=> Enzyme N6-(lipoyl)lysine. Enzyme N6-(dihydrolipoyl)lysine + NAD+ <=> Enzyme N6-(lipoyl)lysine + NADH + H+ (R07618, EC 1.8.1.4). Catalysed by dihydrolipoyl dehydrogenase: lpdA.

## Lipoic acid biosynthesis, plants and bacteria, octanoyl-ACP => dihydrolipoyl-E2/H (module M00881, complete in this genome)
1. Octanoyl-[acp] => [Lipoyl-carrier protein E2]-N6-octanoyl-L-lysine. Octanoyl-[acp] + Lipoyl-carrier protein E2 <=> [Lipoyl-carrier protein E2]-N6-octanoyl-L-lysine + Acyl-carrier protein (R12427, EC 2.3.1.181). Catalysed by lipoyl(octanoyl) transferase: lipB (B824_1990).
2. [Lipoyl-carrier protein E2]-N6-octanoyl-L-lysine => Enzyme N6-(dihydrolipoyl)lysine. [Lipoyl-carrier protein E2]-N6-octanoyl-L-lysine + [Fe-S] cluster scaffold protein carrying a [4Fe-4S]2+ cluster + 2 S-Adenosyl-L-methionine + 2 Reduced [2Fe-2S] ferredoxin + 8 H+ <=> Enzyme N6-(dihydrolipoyl)lysine + [Fe-S] cluster scaffold protein + 2 Hydrogen sulfide + 4 Fe2+ + 2 L-Methionine + 2 5'-Deoxyadenosine + 2 Oxidized [2Fe-2S] ferredoxin (R12423, EC 2.8.1.8). Catalysed by lipoyl synthase: lipA (B824_2000).
3. From the substrate of step 1: Octanoyl-[acp] => [Glycine cleavage system H]-N6-octanoyl-L-lysine. Octanoyl-[acp] + Glycine cleavage system H <=> [Glycine cleavage system H]-N6-octanoyl-L-lysine + Acyl-carrier protein (R12428, EC 2.3.1.181). Catalysed by lipoyl(octanoyl) transferase: lipB.
4. [Glycine cleavage system H]-N6-octanoyl-L-lysine => Dihydrolipoylprotein. [Glycine cleavage system H]-N6-octanoyl-L-lysine + [Fe-S] cluster scaffold protein carrying a [4Fe-4S]2+ cluster + 2 S-Adenosyl-L-methionine + 2 Reduced [2Fe-2S] ferredoxin + 8 H+ <=> Dihydrolipoylprotein + [Fe-S] cluster scaffold protein + 2 Hydrogen sulfide + 4 Fe2+ + 2 L-Methionine + 2 5'-Deoxyadenosine + 2 Oxidized [2Fe-2S] ferredoxin (R12424, EC 2.8.1.8). Catalysed by lipoyl synthase: lipA.

## Further reactions
  Dihydrolipoylprotein <=> Lipoylprotein. Dihydrolipoylprotein + NAD+ <=> Lipoylprotein + NADH + H+ (R03815, EC 1.8.1.4). Catalysed by dihydrolipoyl dehydrogenase: lpdA.
  2-Oxoglutarate + Thiamin diphosphate => 3-Carboxy-1-hydroxypropyl-ThPP. 2-Oxoglutarate + Thiamin diphosphate <=> 3-Carboxy-1-hydroxypropyl-ThPP + CO2 (R00621, EC 1.2.4.2). Catalysed by 2-oxoglutarate dehydrogenase E1 component: sucA (B824_11630).
  3-Carboxy-1-hydroxypropyl-ThPP + Enzyme N6-(lipoyl)lysine <=> [Dihydrolipoyllysine-residue succinyltransferase] S-succinyldihydrolipoyllysine + Thiamin diphosphate (R03316, EC 1.2.4.2). Catalysed by 2-oxoglutarate dehydrogenase E1 component: sucA.
  [Dihydrolipoyllysine-residue succinyltransferase] S-glutaryldihydrolipoyllysine => Enzyme N6-(dihydrolipoyl)lysine + Glutaryl-CoA. Glutaryl-CoA + Enzyme N6-(dihydrolipoyl)lysine <=> CoA + [Dihydrolipoyllysine-residue succinyltransferase] S-glutaryldihydrolipoyllysine (R02571, EC 2.3.1.61). Catalysed by 2-oxoglutarate dehydrogenase E2 component (dihydrolipoamide succinyltransferase): odhB (B824_11620).
  [Dihydrolipoyllysine-residue succinyltransferase] S-succinyldihydrolipoyllysine => Succinyl-CoA + Enzyme N6-(dihydrolipoyl)lysine. Succinyl-CoA + Enzyme N6-(dihydrolipoyl)lysine <=> CoA + [Dihydrolipoyllysine-residue succinyltransferase] S-succinyldihydrolipoyllysine (R02570, EC 2.3.1.61). Catalysed by 2-oxoglutarate dehydrogenase E2 component (dihydrolipoamide succinyltransferase): odhB.

## Modules complete in this genome
  Pyruvate oxidation, pyruvate => acetyl-CoA (M00307)
  Lipoic acid biosynthesis, plants and bacteria, octanoyl-ACP => dihydrolipoyl-E2/H (M00881)
